1496.5982.PATRIC.KEGGprot.bhi (csbl/cdifficile_diet_interactions): D-Glutamine and D-glutamate metabolism
Organism: an organism or community that the file does not name
4 reactions and 5 genes.
The model file names no subsystems; reactions are grouped by the subsystem or pathway that their identifiers have in BiGG, VMH, KEGG or MetaCyc, so a group may be only a fragment of its pathway.
The model names genes by KEGG entries, such as cdf:CD630_35620. These are probably homologs, not this organism's own genes.

reaction | equation | compartment | EC | gene rule | PMID
Glutamate Racemase | L-Glutamate ⇌ D-Glutamate | cytosol | 5.1.1.3 | cdf:CD630_35620 | -
UDP-N-acetylmuramoyl-L-alanine:D-glutamate ligase(ADP-forming) | UDP-N-acetylmuramoyl-L-alanine + ATP + D-Glutamate → UDP-N-acetylmuramoyl-L-alanyl-D-glutamate + ADP + Phosphate + H+ | cytosol | 6.3.2.9 | cdf:CD630_26530 | -
D-Glutamine amidohydrolase | D-Glutamine + H2O → NH3 + D-Glutamate | cytosol | 3.5.1.2, 3.5.1.35, 3.5.1.38 | hht:F506_08165 or cdf:CD630_05580 | -
UDP-N-acetylmuramate:L-alanine ligase (ADP-forming) | ATP + L-Alanine + UDP-MurNAc → ADP + Phosphate + H+ + UDP-N-acetylmuramoyl-L-alanine | cytosol | 6.3.2.8 | cdf:CD630_35180 | -